One subsystem of blankName (saracardoso/Metabolic_Models), a genome-scale metabolic model of Homo sapiens: 169 reactions and 205 genes (part 1 of 2).

1. MAR01084, EC 2.3.2.2
   H+ + leukotriene C4 -> 5-L-gamma-glutamyl + LTD4  (extracellular)
   Genes: GGT5 or GGT1 or GGTLC2 or GGT7 or GGT2P or GGTLC1 or GGT6
   Evidence: PMID 6122208 Closed in the default model.

2. MAR01085, EC 3.4.13.19
   H2O + LTD4 -> glycine + leukotriene E4  (extracellular)
   Genes: DPEP1 or DPEP3 or DPEP2
   Evidence: PMID 3563417, 6293969 Closed in the default model.

3. MAR01088, EC 2.3.1.-
   CoA + H+ + N-acetyl-LTE4 <-> acetyl-CoA + leukotriene E4  (cytosol)
   Genes: ZDHHC6 or HHAT or LPCAT2 or NAT14 or SH3GLB1 or ZDHHC8 or PNPLA3 or NAA10 or PORCN or ZDHHC15 or PLA2G15 or ZDHHC2 or YKT6 or NAT9 or NAA40 or LPCAT3 or NAA50 or NAA60 or LPGAT1 or MBOAT7 or PLAAT2 or NAT10 or ZDHHC4 or ESCO1 or MBOAT2 or NAT8 or LIPT1 or LPCAT1 or ZDHHC7 or ZDHHC5 or ZDHHC1 or ZDHHC12 or ZDHHC3 or ZDHHC19 or NAT16 or ZDHHC16 or ESCO2 or MBOAT1 or LCLAT1 or NAA20 or ZDHHC24 or ZDHHC14 or ZDHHC21 or LPCAT4 or ZDHHC13 or ZDHHC22 or MBOAT4 or ZDHHC20 or DGAT2L6 or ZDHHC23 or SATL1 or ZDHHC17 or ZDHHC9 or ZDHHC11 or GLYATL3 or ZDHHC18 or ZDHHC11B or NAA80
   Evidence: PMID 9870464, 9755286, 10833489, 9526099

4. MAR01087
   H+ + leukotriene E4 -> 11-trans-LTE4  (cytosol)

5. MAR01091, EC 2.3.1.-
   CoA + H+ + N-acetyl-LTE4 <-> acetyl-CoA + leukotriene E4  (nucleus)
   Genes: ZDHHC6 or HHAT or LPCAT2 or NAT14 or SH3GLB1 or ZDHHC8 or PNPLA3 or NAA10 or PORCN or ZDHHC15 or PLA2G15 or ZDHHC2 or YKT6 or NAT9 or NAA40 or LPCAT3 or NAA50 or NAA60 or LPGAT1 or MBOAT7 or PLAAT2 or NAT10 or ZDHHC4 or ESCO1 or MBOAT2 or NAT8 or LIPT1 or LPCAT1 or ZDHHC7 or ZDHHC5 or ZDHHC1 or ZDHHC12 or ZDHHC3 or ZDHHC19 or NAT16 or ZDHHC16 or ESCO2 or MBOAT1 or LCLAT1 or NAA20 or ZDHHC24 or ZDHHC14 or ZDHHC21 or LPCAT4 or ZDHHC13 or ZDHHC22 or MBOAT4 or ZDHHC20 or DGAT2L6 or ZDHHC23 or SATL1 or ZDHHC17 or ZDHHC9 or ZDHHC11 or GLYATL3 or ZDHHC18 or ZDHHC11B or NAA80
   Evidence: PMID 9870464, 9755286, 10833489, 9526099

6. MAR01093, EC 1.13.11.31, 1.13.11.34
   5,6-epoxytetraene + H2O + NADP+ <-> H+ + leukotriene A4 + NADPH + O2  (cytosol)
   Genes: ALOX5 or ALOX12
   Evidence: PMID 10224163, 9870464, 11323741

7. MAR01080, EC 3.3.2.6, 3.4.11.6
   H2O + leukotriene A4 -> leukotriene B4  (cytosol)
   Genes: LTA4H or RNPEP
   Evidence: PMID 6490615, 2995393

8. MAR01100, EC 1.1.1.184
   leukotriene B4 + NAD+ -> 12-keto-LTB4 + H+ + NADH  (cytosol)
   Genes: DHRS4 or CBR1 or CBR3
   Evidence: PMID 9862787, 11368003, 9799565

9. MAR01107, EC 1.14.13.30
   12-keto-LTB4 + H+ + NADPH + O2 -> 12-oxo-20-hydroxy-LTB4 + H2O + NADP+  (cytosol)
   Genes: CYP4F11 or CYP4F22 or CYP4F2 or CYP4F8 or CYP4F3
   Evidence: PMID 9799565, 9862787, 11368003

10. MAR01109, EC 1.14.13.30
   12-oxo-20-hydroxy-LTB4 + H+ + NADPH + O2 -> 12-oxo-20-dihydroxy-LTB4 + H2O + NADP+  (cytosol)
   Genes: CYP4F11 or CYP4F22 or CYP4F2 or CYP4F8 or CYP4F3
   Evidence: PMID 9799565, 9862787, 11368003

11. MAR01111, EC 1.14.13.30
   12-oxo-20-dihydroxy-LTB4 + H+ + NADPH + O2 -> 12-oxo-20-trihydroxy-LTB4 + H2O + NADP+  (cytosol)
   Genes: CYP4F11 or CYP4F22 or CYP4F2 or CYP4F8 or CYP4F3
   Evidence: PMID 9799565, 9862787, 11368003

12. MAR01114
   12-oxo-20-carboxy-LTB4 + H+ + H2O <-> 12-oxo-20-trihydroxy-LTB4  (cytosol)
   Evidence: PMID 9799565, 9862787, 11368003

13. MAR01113
   12,20-dioxo-LTB4 + H2O <-> 12-oxo-20-dihydroxy-LTB4  (cytosol)
   Evidence: PMID 9799565, 9862787, 11368003

14. MAR01119, EC 2.5.1.18
   12-keto-LTB4 + GSH <-> 12-oxo-c-LTB3  (cytosol)
   Genes: MGST1 or GSTO2 or GSTP1 or MGST2 or GSTT2 or GSTZ1 or GSTT2B or GSTM1 or GSTM5 or GSTM3 or MGST3 or PTGES or GSTO1 or HPGDS or GSTM4 or GSTA4 or GSTA3 or GSTA5 or GSTK1 or GSTM2 or GSTA1 or GSTA2
   Evidence: PMID 8244977

15. MAR01123, EC 1.1.1.184
   10,11-dihydro-12R-hydroxy-LTC4 + NADP+ <-> 12-oxo-c-LTB3 + H+ + NADPH  (cytosol)
   Genes: DHRS4 or CBR1 or CBR3
   Evidence: PMID 8244977

16. MAR01228, EC 1.3.1.-
   12-keto-LTB4 + H+ + NADH -> 10,11-dihydro-12-oxo-LTB4 + NAD+  (cytosol)
   Genes: PTGR1 or HSD17B12 or TECRL
   Evidence: PMID 9862787, 8244977 Closed in the default model.

17. MAR01231, EC 1.1.1.184
   10,11-dihydro-12-oxo-LTB4 + H+ + NADPH -> 10,11-dihydro-LTB4 + NADP+  (cytosol)
   Genes: DHRS4 or CBR1 or CBR3
   Evidence: PMID 9862787, 8244977

18. MAR01234, EC 1.14.13.30
   10,11-dihydro-LTB4 + H+ + NADPH + O2 -> 20-OH-10,11-dihydro-LTB4 + H2O + NADP+  (cytosol)
   Genes: CYP4F11 or CYP4F22 or CYP4F2 or CYP4F8 or CYP4F3
   Evidence: PMID 9862787, 8244977

19. MAR01236, EC 1.14.13.30
   20-OH-10,11-dihydro-LTB4 + H+ + NADPH + O2 -> 10,11-dihydro-20-dihydroxy-LTB4 + H2O + NADP+  (cytosol)
   Genes: CYP4F11 or CYP4F22 or CYP4F2 or CYP4F8 or CYP4F3
   Evidence: PMID 9862787, 8244977

20. MAR01238, EC 1.14.13.30
   10,11-dihydro-20-dihydroxy-LTB4 + H+ + NADPH + O2 -> 10,11-dihydro-20-trihydroxy-LTB4 + H2O + NADP+  (cytosol)
   Genes: CYP4F11 or CYP4F22 or CYP4F2 or CYP4F8 or CYP4F3
   Evidence: PMID 9862787, 8244977

21. MAR01241
   10,11-dihydro-20-trihydroxy-LTB4 <-> 20-COOH-10,11-dihydro-LTB4 + H+ + H2O  (cytosol)

22. MAR01244, EC 1.1.1.184
   20-COOH-10,11-dihydro-LTB4 + NADP+ -> 20-COOH-LTB4 + H+ + NADPH  (cytosol)
   Genes: DHRS4 or CBR1 or CBR3
   Evidence: PMID 9862787, 8847485

23. MAR01132, EC 1.2.1.3
   20-COOH-LTB4 + 2 H+ + NADH <-> 20-oxo-LTB4 + H2O + NAD+  (cytosol)
   Genes: ALDH3A2 or ALDH2 or ALDH1B1 or ALDH9A1 or ALDH7A1
   Evidence: PMID 9799565, 9862787, 11368003

24. MAR01129, EC 1.1.1.1
   20-OH-LTB4 + NAD+ <-> 20-oxo-LTB4 + H+ + NADH  (cytosol)
   Genes: ADHFE1 or ADH6 or ADH1A or ADH7 or ADH1B or ADH5 or ADH4 or ADH1C
   Evidence: PMID 9862787, 11368003, 9799565

25. MAR01248, EC 6.2.1.3
   20-COOH-LTB4 + ATP + CoA -> 20-CoA-20-oxo-LTB4 + AMP + PPi  (cytosol)
   Genes: ACSL4 or ACSBG1 or ACSL3 or ACSBG2 or SLC27A2 or ACSL1 or ACSL6 or ACSL5 or MEIKIN
   Evidence: PMID 9784915 Closed in the default model.

26. MAR01280, EC 1.1.1.184
   10,11-dihydro-12-epi-LTB4 + NADP+ <-> 10,11-dihydro-12-oxo-LTB4 + H+ + NADPH  (cytosol)
   Genes: DHRS4 or CBR1 or CBR3

27. MAR01126, EC 1.14.13.30
   H+ + leukotriene B4 + NADPH + O2 -> 20-OH-LTB4 + H2O + NADP+  (cytosol)
   Genes: CYP4F11 or CYP4F22 or CYP4F2 or CYP4F8 or CYP4F3 Closed in the default model.

28. MAR01137, EC 1.14.13.30
   20-OH-LTB4 + H+ + NADPH + O2 -> 20-dihydroxy-LTB4 + H2O + NADP+  (cytosol)
   Genes: CYP4F11 or CYP4F22 or CYP4F2 or CYP4F8 or CYP4F3
   Evidence: PMID 9799565, 9862787, 11368003

29. MAR01139, EC 1.14.13.30
   20-dihydroxy-LTB4 + H+ + NADPH + O2 -> 20-trihydroxy-LTB4 + H2O + NADP+  (cytosol)
   Genes: CYP4F11 or CYP4F22 or CYP4F2 or CYP4F8 or CYP4F3
   Evidence: PMID 9799565, 9862787, 11368003

30. MAR01081, EC 4.4.1.20
   GSH + leukotriene A4 -> leukotriene C4  (cytosol)
   Genes: LTC4S
   Evidence: PMID 8052639, 7937884

31. MAR04796, EC 2.3.2.2
   H2O + leukotriene C4 -> glutamate + LTD4  (cytosol)
   Genes: GGT5 or GGT1 or GGTLC2 or GGT7 or GGT2P or GGT6 or GGTLC3
   Evidence: PMID 1968061 Closed in the default model.

32. MAR01092
   H2O + leukotriene A4 -> 12-epi-LTB4  (cytosol)

33. MAR01096, EC 1.13.11.31, 1.13.11.34
   H+ + leukotriene A4 + NADPH + O2 -> 5,6-epoxytetraene + H2O + NADP+  (nucleus)
   Genes: ALOX5 or ALOX12
   Evidence: PMID 10224163, 9870464, 11323741

34. MAR01098, EC 1.1.1.-
   13,14-dihydro-15-oxo-lipoxin A4 + NADP+ <-> 15-oxo-lipoxin A4 + H+ + NADPH  (cytosol)
   Genes: HSD17B14 or HSD3B7 or DHRS2 or HTATIP2 or RDH10 or MDH1B or RDH12 or CBR4 or CTBP1 or RDH13 or BDH2 or HSD11B1L or SDR9C7 or SDR16C5 or HSD11B2 or SDR42E2 or SDR42E1 or WWOX or AKR1C1 or ADH5 or AKR1B10 or HSD17B11 or AKR1C4 or HSD17B8 or AKR1B15 or RDH14
   Evidence: PMID 10837478

35. MAR01097, EC 1.1.1.141
   15-oxo-lipoxin A4 + H+ + NADH <-> lipoxin A4 + NAD+  (cytosol)
   Genes: HPGD

36. MAR01099, EC 1.1.1.141
   13,14-dihydro-15-oxo-lipoxin A4 + H+ + NADPH <-> 13,14-dihydro-lipoxin A4 + NADP+  (cytosol)
   Genes: HPGD

37. MAR01101, EC 1.1.1.184
   leukotriene B4 + NAD+ -> 12-keto-LTB4 + H+ + NADH  (mitochondria)
   Genes: DHRS4 or CBR1 or CBR3
   Evidence: PMID 9862787, 11368003, 9799565

38. MAR01120, EC 2.5.1.18
   12-keto-LTB4 + GSH <-> 12-oxo-c-LTB3  (mitochondria)
   Genes: MGST1 or GSTO2 or GSTP1 or MGST2 or GSTT2 or GSTZ1 or GSTT2B or GSTM1 or GSTM5 or GSTM3 or MGST3 or PTGES or GSTO1 or HPGDS or GSTM4 or GSTA4 or GSTA3 or GSTA5 or GSTK1 or GSTM2 or GSTA1 or GSTA2
   Evidence: PMID 8244977

39. MAR01124, EC 1.1.1.184
   10,11-dihydro-12R-hydroxy-LTC4 + NADP+ <-> 12-oxo-c-LTB3 + H+ + NADPH  (mitochondria)
   Genes: DHRS4 or CBR1 or CBR3
   Evidence: PMID 8244977

40. MAR01229, EC 1.3.1.-
   12-keto-LTB4 + H+ + NADH -> 10,11-dihydro-12-oxo-LTB4 + NAD+  (mitochondria)
   Genes: PTGR1 or HSD17B12 or TECRL
   Evidence: PMID 9862787, 8244977

41. MAR01232, EC 1.1.1.184
   10,11-dihydro-12-oxo-LTB4 + H+ + NADPH -> 10,11-dihydro-LTB4 + NADP+  (mitochondria)
   Genes: DHRS4 or CBR1 or CBR3
   Evidence: PMID 9862787, 8244977

42. MAR01264, EC 6.2.1.3
   10,11-dihydro-LTB4-CoA + AMP + PPi <-> 10,11-dihydro-LTB4 + ATP + CoA  (mitochondria)
   Genes: ACSL4 or ACSBG1 or ACSL3 or ACSBG2 or SLC27A2 or ACSL1 or ACSL6 or ACSL5 or MEIKIN
   Evidence: PMID 9784915

43. MAR01281, EC 1.1.1.184
   10,11-dihydro-12-epi-LTB4 + NADP+ <-> 10,11-dihydro-12-oxo-LTB4 + H+ + NADPH  (mitochondria)
   Genes: DHRS4 or CBR1 or CBR3

44. MAR01102, EC 1.1.1.184
   leukotriene B4 + NADP+ -> 12-keto-LTB4 + H+ + NADPH  (mitochondria)
   Genes: DHRS4 or CBR1 or CBR3
   Evidence: PMID 7929234, 1326548

45. MAR01103, EC 1.1.1.184
   leukotriene B4 + NAD+ -> 12-keto-LTB4 + H+ + NADH  (endoplasmic reticulum)
   Genes: DHRS4 or CBR1 or CBR3
   Evidence: PMID 9862787, 11368003, 9799565

46. MAR01108, EC 1.14.13.30
   12-keto-LTB4 + H+ + NADPH + O2 -> 12-oxo-20-hydroxy-LTB4 + H2O + NADP+  (endoplasmic reticulum)
   Genes: CYP4F11 or CYP4F22 or CYP4F2 or CYP4F8 or CYP4F3
   Evidence: PMID 9799565, 9862787, 11368003

47. MAR01110, EC 1.14.13.30
   12-oxo-20-hydroxy-LTB4 + H+ + NADPH + O2 -> 12-oxo-20-dihydroxy-LTB4 + H2O + NADP+  (endoplasmic reticulum)
   Genes: CYP4F11 or CYP4F22 or CYP4F2 or CYP4F8 or CYP4F3
   Evidence: PMID 9799565, 9862787, 11368003

48. MAR01112, EC 1.14.13.30
   12-oxo-20-dihydroxy-LTB4 + H+ + NADPH + O2 -> 12-oxo-20-trihydroxy-LTB4 + H2O + NADP+  (endoplasmic reticulum)
   Genes: CYP4F11 or CYP4F22 or CYP4F2 or CYP4F8 or CYP4F3
   Evidence: PMID 9799565, 9862787, 11368003

49. MAR01115
   12-oxo-20-carboxy-LTB4 + H+ + H2O <-> 12-oxo-20-trihydroxy-LTB4  (endoplasmic reticulum)
   Evidence: PMID 9799565, 9862787, 11368003

50. MAR01121, EC 2.5.1.18
   12-keto-LTB4 + GSH <-> 12-oxo-c-LTB3  (endoplasmic reticulum)
   Genes: MGST1 or GSTO2 or GSTP1 or MGST2 or GSTT2 or GSTZ1 or GSTT2B or GSTM1 or GSTM5 or GSTM3 or MGST3 or PTGES or GSTO1 or HPGDS or GSTM4 or GSTA4 or GSTA3 or GSTA5 or GSTK1 or GSTM2 or GSTA1 or GSTA2
   Evidence: PMID 8244977

51. MAR01105, EC 1.1.1.184
   leukotriene B4 + NADP+ -> 12-keto-LTB4 + H+ + NADPH  (peroxisome)
   Genes: DHRS4 or CBR1 or CBR3
   Evidence: PMID 7929234, 1326548

52. MAR01122, EC 2.5.1.18
   12-keto-LTB4 + GSH <-> 12-oxo-c-LTB3  (peroxisome)
   Genes: MGST1 or GSTO2 or GSTP1 or MGST2 or GSTT2 or GSTZ1 or GSTT2B or GSTM1 or GSTM5 or GSTM3 or MGST3 or PTGES or GSTO1 or HPGDS or GSTM4 or GSTA4 or GSTA3 or GSTA5 or GSTK1 or GSTM2 or GSTA1 or GSTA2
   Evidence: PMID 8244977

53. MAR01125, EC 1.1.1.184
   10,11-dihydro-12R-hydroxy-LTC4 + NADP+ <-> 12-oxo-c-LTB3 + H+ + NADPH  (peroxisome)
   Genes: DHRS4 or CBR1 or CBR3
   Evidence: PMID 8244977

54. MAR01230, EC 1.3.1.-
   12-keto-LTB4 + H+ + NADH -> 10,11-dihydro-12-oxo-LTB4 + NAD+  (peroxisome)
   Genes: PTGR1 or HSD17B12 or TECRL
   Evidence: PMID 9862787, 8244977

55. MAR01233, EC 1.1.1.184
   10,11-dihydro-12-oxo-LTB4 + H+ + NADPH -> 10,11-dihydro-LTB4 + NADP+  (peroxisome)
   Genes: DHRS4 or CBR1 or CBR3
   Evidence: PMID 9862787, 8244977

56. MAR01266, EC 6.2.1.3
   10,11-dihydro-LTB4-CoA + AMP + PPi <-> 10,11-dihydro-LTB4 + ATP + CoA  (peroxisome)
   Genes: ACSL4 or ACSBG1 or ACSL3 or ACSBG2 or SLC27A2 or ACSL1 or ACSL6 or ACSL5 or MEIKIN
   Evidence: PMID 9784915

57. MAR01282, EC 1.1.1.184
   10,11-dihydro-12-epi-LTB4 + NADP+ <-> 10,11-dihydro-12-oxo-LTB4 + H+ + NADPH  (peroxisome)
   Genes: DHRS4 or CBR1 or CBR3

58. MAR01106, EC 1.1.1.184
   leukotriene B4 + NAD+ -> 12-keto-LTB4 + H+ + NADH  (peroxisome)
   Genes: DHRS4 or CBR1 or CBR3
   Evidence: PMID 9862787, 11368003, 9799565

59. MAR01116, EC 1.1.1.184
   12-oxo-10,11-dihydro-20-COOH-LTB4 + NADP+ <-> 12-oxo-20-carboxy-LTB4 + H+ + NADPH  (cytosol)
   Genes: DHRS4 or CBR1 or CBR3
   Evidence: PMID 8244977, 9862787

60. MAR01117, EC 1.1.1.184
   12-oxo-10,11-dihydro-20-COOH-LTB4 + NADP+ <-> 12-oxo-20-carboxy-LTB4 + H+ + NADPH  (endoplasmic reticulum)
   Genes: DHRS4 or CBR1 or CBR3
   Evidence: PMID 8244977, 9862787

61. MAR01127, EC 1.14.13.30
   H+ + leukotriene B4 + NADPH + O2 -> 20-OH-LTB4 + H2O + NADP+  (mitochondria)
   Genes: CYP4F11 or CYP4F22 or CYP4F2 or CYP4F8 or CYP4F3 Closed in the default model.

62. MAR01130, EC 1.1.1.1
   20-OH-LTB4 + NAD+ -> 20-oxo-LTB4 + H+ + NADH  (mitochondria)
   Genes: ADHFE1 or ADH6 or ADH1A or ADH7 or ADH1B or ADH5 or ADH4 or ADH1C
   Evidence: PMID 9862787, 11368003, 9799565 Closed in the default model.

63. MAR01128, EC 1.14.13.30
   H+ + leukotriene B4 + NADPH + O2 -> 20-OH-LTB4 + H2O + NADP+  (endoplasmic reticulum)
   Genes: CYP4F11 or CYP4F22 or CYP4F2 or CYP4F8 or CYP4F3 Closed in the default model.

64. MAR01131, EC 1.1.1.1
   20-OH-LTB4 + NAD+ -> 20-oxo-LTB4 + H+ + NADH  (endoplasmic reticulum)
   Genes: ADHFE1 or ADH6 or ADH1A or ADH7 or ADH1B or ADH5 or ADH4 or ADH1C
   Evidence: PMID 9862787, 11368003, 9799565 Closed in the default model.

65. MAR01138, EC 1.14.13.30
   20-OH-LTB4 + H+ + NADPH + O2 -> 20-dihydroxy-LTB4 + H2O + NADP+  (endoplasmic reticulum)
   Genes: CYP4F11 or CYP4F22 or CYP4F2 or CYP4F8 or CYP4F3
   Evidence: PMID 9799565, 9862787, 11368003 Closed in the default model.

66. MAR01136
   20-dihydroxy-LTB4 -> 20-oxo-LTB4 + H2O  (endoplasmic reticulum)
   Evidence: PMID 9799565, 9862787, 11368003 Closed in the default model.

67. MAR01140, EC 1.14.13.30
   20-dihydroxy-LTB4 + H+ + NADPH + O2 -> 20-trihydroxy-LTB4 + H2O + NADP+  (endoplasmic reticulum)
   Genes: CYP4F11 or CYP4F22 or CYP4F2 or CYP4F8 or CYP4F3
   Evidence: PMID 9799565, 9862787, 11368003 Closed in the default model.

68. MAR01134, EC 1.2.1.3
   20-COOH-LTB4 + 2 H+ + NADH -> 20-oxo-LTB4 + H2O + NAD+  (endoplasmic reticulum)
   Genes: ALDH3A2 or ALDH2 or ALDH1B1 or ALDH9A1 or ALDH7A1
   Evidence: PMID 9799565, 9862787, 11368003 Closed in the default model.

69. MAR01142
   20-COOH-LTB4 + H+ + H2O -> 20-trihydroxy-LTB4  (endoplasmic reticulum)
   Evidence: PMID 9799565, 9862787, 11368003 Closed in the default model.

70. MAR01146, EC 1.1.1.184
   5-oxo-6-trans-LTB4 + H+ + NADPH <-> 6-trans-LTB4 + NADP+  (cytosol)
   Genes: DHRS4 or CBR1 or CBR3
   Evidence: PMID 9694844

71. MAR01147, EC 1.1.1.184
   5-oxo-6-trans-LTB4 + H+ + NADPH <-> 6-trans-LTB4 + NADP+  (mitochondria)
   Genes: DHRS4 or CBR1 or CBR3
   Evidence: PMID 9694844

72. MAR01148, EC 1.1.1.184
   5-oxo-6-trans-LTB4 + H+ + NADPH <-> 6-trans-LTB4 + NADP+  (peroxisome)
   Genes: DHRS4 or CBR1 or CBR3
   Evidence: PMID 9694844

73. MAR01149
   5-oxo-6-trans-LTB4 + H+ + NADPH <-> 6,7-dihydro-5-oxo-LTB4 + NADP+  (cytosol)
   Genes: CYP3A43 or CYP2D6 or CYP3A5 or CYP2C18 or CYP2E1 or CYP2J2 or CYP19A1 or CYP1B1 or CYP2C9 or CYP2C8 or CYP1A1 or CYP1A2 or CYP4B1 or CYP2U1 or CYP3A4 or CYP3A7 or CYP2S1 or CYP4F11 or CYP4Z1 or CYP4F12 or CYP4X1 or CYP4F8 or CYP2B6 or CYP2F1 or CYP2A13 or CYP2A7 or CYP2A6 or CYP3A7-CYP3A51P

74. MAR01153, EC 1.14.14.1
   6,7-dihydro-5-oxo-LTB4 + H+ + NADPH <-> 6,7-dihydro-LTB4 + NADP+  (cytosol)
   Genes: CYP3A43 or CYP2D6 or CYP3A5 or CYP2C18 or CYP2E1 or CYP2J2 or CYP19A1 or CYP1B1 or CYP2C9 or CYP2C8 or CYP1A1 or CYP1A2 or CYP4B1 or CYP2U1 or CYP3A4 or CYP3A7 or CYP2C19 or CYP2S1 or CYP4F11 or CYP4Z1 or CYP4F12 or CYP4X1 or CYP4F8 or CYP2B6 or CYP2F1 or CYP2A13 or CYP2A7 or CYP2A6 or CYP3A7-CYP3A51P
   Evidence: PMID 9694844

75. MAR01157, EC 6.2.1.3
   5-oxo-12(R)-hydroxy-eicosa-(8E,10E,14Z)-trienoyl-CoA + AMP + PPi <-> 6,7-dihydro-5-oxo-LTB4 + ATP + CoA  (cytosol)
   Genes: ACSL4 or ACSBG1 or ACSL3 or ACSBG2 or SLC27A2 or ACSL1 or ACSL6 or ACSL5 or MEIKIN
   Evidence: PMID 9784915

76. MAR01150
   5-oxo-6-trans-LTB4 + H+ + NADPH <-> 6,7-dihydro-5-oxo-LTB4 + NADP+  (mitochondria)
   Genes: CYP3A43 or CYP2D6 or CYP3A5 or CYP2C18 or CYP2E1 or CYP2J2 or CYP19A1 or CYP1B1 or CYP2C9 or CYP2C8 or CYP1A1 or CYP1A2 or CYP4B1 or CYP2U1 or CYP3A4 or CYP3A7 or CYP2S1 or CYP4F11 or CYP4Z1 or CYP4F12 or CYP4X1 or CYP4F8 or CYP2B6 or CYP2F1 or CYP2A13 or CYP2A7 or CYP2A6 or CYP3A7-CYP3A51P

77. MAR01154, EC 1.14.14.1
   6,7-dihydro-5-oxo-LTB4 + H+ + NADPH <-> 6,7-dihydro-LTB4 + NADP+  (mitochondria)
   Genes: CYP3A43 or CYP2D6 or CYP3A5 or CYP2C18 or CYP2E1 or CYP2J2 or CYP19A1 or CYP1B1 or CYP2C9 or CYP2C8 or CYP1A1 or CYP1A2 or CYP4B1 or CYP2U1 or CYP3A4 or CYP3A7 or CYP2C19 or CYP2S1 or CYP4F11 or CYP4Z1 or CYP4F12 or CYP4X1 or CYP4F8 or CYP2B6 or CYP2F1 or CYP2A13 or CYP2A7 or CYP2A6 or CYP3A7-CYP3A51P
   Evidence: PMID 9694844

78. MAR01151
   5-oxo-6-trans-LTB4 + H+ + NADPH <-> 6,7-dihydro-5-oxo-LTB4 + NADP+  (endoplasmic reticulum)
   Genes: CYP3A43 or CYP2D6 or CYP3A5 or CYP2C18 or CYP2E1 or CYP2J2 or CYP19A1 or CYP1B1 or CYP2C9 or CYP2C8 or CYP1A1 or CYP1A2 or CYP4B1 or CYP2U1 or CYP3A4 or CYP3A7 or CYP2S1 or CYP4F11 or CYP4Z1 or CYP4F12 or CYP4X1 or CYP4F8 or CYP2B6 or CYP2F1 or CYP2A13 or CYP2A7 or CYP2A6 or CYP3A7-CYP3A51P

79. MAR01155, EC 1.14.14.1
   6,7-dihydro-5-oxo-LTB4 + H+ + NADPH <-> 6,7-dihydro-LTB4 + NADP+  (endoplasmic reticulum)
   Genes: CYP3A43 or CYP2D6 or CYP3A5 or CYP2C18 or CYP2E1 or CYP2J2 or CYP19A1 or CYP1B1 or CYP2C9 or CYP2C8 or CYP1A1 or CYP1A2 or CYP4B1 or CYP2U1 or CYP3A4 or CYP3A7 or CYP2C19 or CYP2S1 or CYP4F11 or CYP4Z1 or CYP4F12 or CYP4X1 or CYP4F8 or CYP2B6 or CYP2F1 or CYP2A13 or CYP2A7 or CYP2A6 or CYP3A7-CYP3A51P
   Evidence: PMID 9694844

80. MAR01152
   5-oxo-6-trans-LTB4 + H+ + NADPH <-> 6,7-dihydro-5-oxo-LTB4 + NADP+  (peroxisome)
   Genes: CYP3A43 or CYP2D6 or CYP3A5 or CYP2C18 or CYP2E1 or CYP2J2 or CYP19A1 or CYP1B1 or CYP2C9 or CYP2C8 or CYP1A1 or CYP1A2 or CYP4B1 or CYP2U1 or CYP3A4 or CYP3A7 or CYP2S1 or CYP4F11 or CYP4Z1 or CYP4F12 or CYP4X1 or CYP4F8 or CYP2B6 or CYP2F1 or CYP2A13 or CYP2A7 or CYP2A6 or CYP3A7-CYP3A51P

81. MAR01156, EC 1.14.14.1
   6,7-dihydro-5-oxo-LTB4 + H+ + NADPH <-> 6,7-dihydro-LTB4 + NADP+  (peroxisome)
   Genes: CYP3A43 or CYP2D6 or CYP3A5 or CYP2C18 or CYP2E1 or CYP2J2 or CYP19A1 or CYP1B1 or CYP2C9 or CYP2C8 or CYP1A1 or CYP1A2 or CYP4B1 or CYP2U1 or CYP3A4 or CYP3A7 or CYP2C19 or CYP2S1 or CYP4F11 or CYP4Z1 or CYP4F12 or CYP4X1 or CYP4F8 or CYP2B6 or CYP2F1 or CYP2A13 or CYP2A7 or CYP2A6 or CYP3A7-CYP3A51P
   Evidence: PMID 9694844

82. MAR01158, EC 6.2.1.3
   5-oxo-12(R)-hydroxy-eicosa-(8E,10E,14Z)-trienoyl-CoA + AMP + PPi -> 6,7-dihydro-5-oxo-LTB4 + ATP + CoA  (mitochondria)
   Genes: ACSL4 or ACSBG1 or ACSL3 or ACSBG2 or SLC27A2 or ACSL1 or ACSL6 or ACSL5 or MEIKIN
   Evidence: PMID 9784915 Closed in the default model.

83. MAR01159, EC 6.2.1.3
   5-oxo-12(R)-hydroxy-eicosa-(8E,10E,14Z)-trienoyl-CoA + AMP + PPi -> 6,7-dihydro-5-oxo-LTB4 + ATP + CoA  (endoplasmic reticulum)
   Genes: ACSL4 or ACSBG1 or ACSL3 or ACSBG2 or SLC27A2 or ACSL1 or ACSL6 or ACSL5 or MEIKIN
   Evidence: PMID 9784915 Closed in the default model.

Subsystem: Leukotriene metabolism